One subsystem of Sc_iND750 (zenenhm85/FBA), a genome-scale metabolic model of Saccharomyces cerevisiae S288C: 9 reactions and 9 genes.

1. fructose bisphosphatase, EC 3.1.3.11
   D Fructose 1 6 bisphosphate + H2O -> D Fructose 6 phosphate + Phosphate  (cytosol)
   Genes: FBP1 [YLR377C]

2. Isocitrate lyase, EC 4.1.3.1
   Isocitrate -> Glyoxylate + Succinate  (cytosol)
   Genes: ICL1 [YER065C]

3. malate synthase, EC 4.1.3.2
   Acetyl CoA + Glyoxylate + H2O -> CoA + H + L Malate  (peroxisome)
   Genes: DAL7 [YIR031C] or MLS1 [YNL117W]

4. methyisocitrate lyase mitochondrial, EC 4.1.3.30
   2 Methylcitrate -> Pyruvate + Succinate  (mitochondria)
   Genes: ICL2 [YPR006C]

5. malic enzyme NAD mitochondrial, EC 1.1.1.38
   L Malate + NAD+ -> CO2 + Nicotinamide adenine dinucleotide reduced + Pyruvate  (mitochondria)
   Genes: MAE1 [YKL029C]

6. malic enzyme NADP mitochondrial, EC 1.1.1.40
   L Malate + NADP+ -> CO2 + Nicotinamide adenine dinucleotide phosphate reduced + Pyruvate  (mitochondria)
   Genes: MAE1 [YKL029C]

7. pyruvate carboxylase, EC 6.4.1.1
   ATP + Bicarbonate + Pyruvate -> ADP + H + Oxaloacetate + Phosphate  (cytosol)
   Genes: PYC1 [YGL062W] or PYC2 [YBR218C]

8. 2 methylcitrate synthase, EC 4.1.3.31
   H2O + Oxaloacetate + Propanoyl CoA -> 2 Methylcitrate + CoA + H  (cytosol)

9. phosphoenolpyruvate carboxykinase, EC 4.1.1.49
   ATP + Oxaloacetate -> ADP + CO2 + Phosphoenolpyruvate  (cytosol)
   Genes: PCK1 [YKR097W]

Genes: FBP1, ICL1, DAL7, MLS1, ICL2, MAE1, PYC1, PYC2, PCK1

Subsystem: Anaplerotic reactions